One subsystem of KBase model GCF_001922025.1, a genome-scale metabolic model of Lentilactobacillus parabuchneri: 9 reactions and 9 genes.
The model file names no subsystems; reactions are grouped by the subsystem or pathway that their identifiers have in BiGG, VMH, KEGG or MetaCyc, so a group may be only a fragment of its pathway.

reaction | equation | compartment | EC | gene rule | PMID
(R)-Glycerate:NAD+ oxidoreductase | NAD + Glycerate ⇌ NADH + H+ + Tartronate semialdehyde | cytosol | 1.1.1.60 | FAM21731_RS01370 | -
(R)-Glycerate:NADP+ oxidoreductase | NADP + Glycerate ⇌ NADPH + H+ + Tartronate semialdehyde | cytosol | 1.1.1.60 | FAM21731_RS01370 | -
glycolaldehyde:NAD+ oxidoreductase | H2O + NAD + Glycolaldehyde → NADH + 2 H+ + Glycolate | cytosol | 1.2.1.21 | FAM21731_RS00405 | -
Glycolate:NADP+ oxidoreductase | NADP + Glycolate ⇌ NADPH + Glyoxalate + H+ | cytosol | 1.1.1.26, 1.1.1.79 | FAM21731_RS03815 | -
Glycolate:NAD+ oxidoreductase | NAD + Glycolate ⇌ NADH + Glyoxalate + H+ | cytosol | 1.1.1.26, 1.1.1.29, 1.1.99.14 | FAM21731_RS03815 | -
4-hydroxy-2-oxoglutarate glyoxylate-lyase (pyruvate-forming) | 4-Hydroxy-2-oxoglutarate ⇌ Pyruvate + Glyoxalate | cytosol | 4.1.3.16, 4.1.3.42 | FAM21731_RS04695 and FAM21731_RS04435 and FAM21731_RS01600 | -
glyoxylate carboxy-lyase (dimerizing; tartronate-semialdehyde-forming) | 2 Glyoxalate + H+ → CO2 + Tartronate semialdehyde | cytosol | 4.1.1.47 | - | -
Formate:NAD+ oxidoreductase | NAD + Formate → NADH + CO2 | cytosol | 1.17.1.9, 1.2.1.2 | FAM21731_RS04790 | -
2-Phosphoglycolate phosphohydrolase | H2O + 2-Phosphoglycolate → Phosphate + Glycolate | cytosol | 3.1.3.18 | FAM21731_RS02860 and FAM21731_RS02405 | -

Genes: FAM21731_RS01370, FAM21731_RS03815, FAM21731_RS00405, FAM21731_RS04695, FAM21731_RS04435, FAM21731_RS01600, FAM21731_RS04790, FAM21731_RS02860, FAM21731_RS02405

Subsystem: Glyoxylate and dicarboxylate metabolism